One subsystem of Phycisphaera-mikurensis (paromita98/RECONSTRUCTION-OF-GENOME-SCALE-METABOLIC-MODEL), a genome-scale metabolic model of Phycisphaera mikurensis: 4 reactions and 1 gene.

reaction | equation | compartment | EC | gene rule | PMID
L-Tryptophan:2-oxoglutarate aminotransferase | 2-Oxoglutarate + L-Tryptophan ⇌ L-Glutamate + Indolepyruvate | cytosol | 2.6.1.1, 2.6.1.57, 2.6.1.27 | NC_017080_1_2456569_2455376 | -
5-Hydroxy-L-tryptophan:2-oxoglutarate aminotransferase | 2-Oxoglutarate + 5-Hydroxy-L-tryptophan ⇌ L-Glutamate + 5-Hydroxyindolepyruvate | cytosol | 2.6.1.1, 2.6.1.57, 2.6.1.27 | NC_017080_1_2456569_2455376 | -
Chorismate pyruvatemutase | Chorismate → Prephenate | cytosol | 5.4.99.5 | - | -
Prephenate:NAD+ oxidoreductase(decarboxylating) | NAD + Prephenate → CO2 + NADH + p-hydroxyphenylpyruvate | cytosol | 1.3.1.12 | - | -

Subsystem: L-tyrosine biosynthesis I